Pathway: Quorum sensing - Photorhabdus laumondii subsp. laumondii DSPV002N
KEGG pathway plum02024
Organism: Photorhabdus laumondii subsp. laumondii DSPV002N (Prokaryotes > Bacteria > Enterobacteria > Photorhabdus)
The steps and any description are KEGG's general ones. This genome's genes are matched to them by orthology.
Class: Cellular Processes > Cellular community - prokaryotes

Quorum sensing (QS) is a regulatory system that allows bacteria to share information about cell density and adjust gene expression accordingly. All QS bacteria produce and release chemical signal molecules called autoinducers (AIs) that increase in concentration as a function of cell density. The most commonly studied AIs belong to one of the following three categories: acylated homoserine lactones, also referred to as AI-1, used by Gram-negative bacteria; peptide signals, used by Gram-positive bacteria; and AI-2, used by both Gram-negative and Gram-positive bacteria. QS can be divided into at least 4 steps: production of AIs by the bacterial cell; release of AIs, either actively or passively, into the surrounding environment; recognition of AIs by specific receptors; and leading to changes in gene regulation once they exceed a threshold concentration. The processes controlled by QS include virulence, competence, conjugation, antibiotic production, motility, sporulation, and biofilm formation.

## Interactions and regulation (reference wiring, genes placed by orthology)
  A4R40_16535 [glrK] activates A4R40_16525 [glrR] by phosphorylation.
  A4R40_16525 [glrR] indirectly represses expression of A4R40_04070 [fusK] and A4R40_04075 [fusR].
  A4R40_06210 [luxS] is linked to R-THMF (relation type not given).
  R-THMF is linked to A4R40_15695 [lsrR] (relation type not given).
  A4R40_15695 [lsrR] represses expression of A4R40_15700 [lsrA], A4R40_15715 [lsrB], A4R40_15705 [lsrC], A4R40_15710 [lsrD], A4R40_15720 [lsrF], A4R40_15725 [lsrG], A4R40_15690 [lsrK] and A4R40_15695 [lsrR].
  A4R40_04070 [fusK] activates A4R40_04075 [fusR] by phosphorylation.
  A4R40_01930 [crp] induces expression of A4R40_21665 [zur].

## Genes
  A4R40_06210: S-ribosylhomocysteinase [K07173; EC 4.4.1.21]
  hfq (A4R40_22695): RNA chaperone Hfq [K03666]
  A4R40_10430: alkane 1-monooxygenase [K00494; EC 1.14.14.3]
  A4R40_10435: alkane 1-monooxygenase [K15854; EC 1.14.14.3]
  A4R40_10420: acyl-CoA reductase [K03400; EC 1.2.1.50]
  luxD (A4R40_10425): acyl transferase [K15853; EC 2.3.1.-]
  A4R40_23175: LuxE family acyl-protein synthetase [K06046; EC 6.2.1.19]
  A4R40_10440: long-chain fatty acid--CoA ligase [K06046; EC 6.2.1.19]
  A4R40_12260: anthranilate synthase component I [K01657; EC 4.1.3.27]
  A4R40_12265: anthranilate synthase component II [K01658; EC 4.1.3.27]
  A4R40_07475: 3-deoxy-7-phosphoheptulonate synthase [K01626; EC 2.5.1.54]
  A4R40_13095: 3-deoxy-7-phosphoheptulonate synthase [K01626; EC 2.5.1.54]
  A4R40_06260: phospho-2-dehydro-3-deoxyheptonate aldolase [K01626; EC 2.5.1.54]
  A4R40_16535: two-component sensor histidine kinase [K07711; EC 2.7.13.3]
  A4R40_16525: response regulator GlrR [K07715]
  A4R40_09270: flagellar transcriptional activator FlhD [K02403]
  A4R40_09275: transcriptional regulator FlhC [K02402]
  A4R40_07115: DNA-binding response regulator [K07667]
  A4R40_04070: MASE1 sensor histidine kinase [K20263; EC 2.7.13.3]
  A4R40_04075: DNA-binding response regulator [K20264]
  A4R40_01560: transcriptional regulator [K07782]
  A4R40_15715: autoinducer 2-binding protein lsrB [K10555]
  A4R40_15705: ABC transporter permease [K10556]
  A4R40_15710: autoinducer 2 import system permease LsrD [K10557]
  A4R40_15700: autoinducer 2 ABC transporter ATP-binding protein LsrA [K10558]
  A4R40_15690: autoinducer-2 kinase [K11216; EC 2.7.1.189]
  A4R40_15695: transcriptional regulator LsrR [K11531]
  A4R40_15720: autoinducer 2 aldolase [K08321; EC 2.3.1.245]
  A4R40_15725: autoinducer-2 (AI-2) modifying protein LsrG [K11530; EC 5.3.1.32]
  A4R40_20340: leucine ABC transporter subunit substrate-binding protein LivK [K01999]
  A4R40_20335: branched-chain amino acid ABC transporter permease LivH [K01997]
  livM (A4R40_20330): high-affinity branched-chain amino acid ABC transporter permease LivM [K01998]
  livG (A4R40_20325): high-affinity branched-chain amino acid ABC transporter ATP-binding protein LivG [K01995]
  livF (A4R40_20320): ABC transporter ATP-binding protein [K01996]
  A4R40_11215: MBL fold metallo-hydrolase [K13075; EC 3.1.1.81]
  A4R40_00880: asparagine synthase [K18316; EC 6.3.3.6]
  A4R40_00885: spore coat protein CotG [K18317; EC 2.3.1.226]
  A4R40_00890: spore coat protein CotH [K18315; EC 1.14.20.3]
  A4R40_00895: hypothetical protein [K18318; EC 1.5.-.-]
  A4R40_00900: hypothetical protein [K18319]
  A4R40_01550: hypothetical protein [K20275]
  A4R40_21010: hypothetical protein [K20277]
  A4R40_21030: photopexin B [K20277]
  A4R40_20970: hypothetical protein [K20277]
  A4R40_20975: photopexin B [K20277]
  A4R40_21035: photopexin B [K20277]
  A4R40_10700: long-chain-fatty-acid--CoA ligase [K01897; EC 6.2.1.3]
  A4R40_18230: long-chain fatty acid--CoA ligase [K01897; EC 6.2.1.3]
  A4R40_01930: transcriptional regulator Crp [K10914]
  A4R40_21665: transcriptional repressor [K09823]
  A4R40_01225: ubiquinone biosynthesis methyltransferase UbiE [K20331; EC 2.1.1.349]
  ribA (A4R40_12110): GTP cyclohydrolase [K01497; EC 3.5.4.25]
  A4R40_12320: GTP cyclohydrolase [K01497; EC 3.5.4.25]
  A4R40_12325: hypothetical protein [K20332]
  A4R40_12330: serine/threonine protein kinase [K20333]
  ribD (A4R40_19385): bifunctional diaminohydroxyphosphoribosylaminopyrimidine deaminase/5-amino-6-(5-phosphoribosylamino)uracil reductase [K11752; EC 3.5.4.26, 1.1.1.193]
  A4R40_10950: hypothetical protein [K09936]
  A4R40_10955: hypothetical protein [K09936]
  A4R40_11090: oligopeptide ABC transporter substrate-binding protein OppA [K15580]
  A4R40_12410: oligopeptide ABC transporter substrate-binding protein OppA [K15580]
  A4R40_12415: oligopeptide ABC transporter substrate-binding protein OppA [K15580]
  A4R40_12815: oligopeptide ABC transporter substrate-binding protein OppA [K15580]
  A4R40_11730: oligopeptide ABC transporter substrate-binding protein OppA [K15580]
  oppB (A4R40_12405): oligopeptide transporter permease [K15581]
  A4R40_12400: peptide ABC transporter permease [K15582]
  oppD (A4R40_12395): oligopeptide transporter ATP-binding component [K15583]
  A4R40_12390: oligopeptide ABC transporter ATP-binding protein OppF [K10823]
  A4R40_24375: membrane protein insertase YidC [K03217]
  secE (A4R40_02120): preprotein translocase subunit SecE [K03073]
  A4R40_22445: preprotein translocase subunit SecG [K03075]
  secY (A4R40_23375): preprotein translocase subunit SecY [K03076]
  yajC (A4R40_19405): preprotein translocase subunit YajC [K03210]
  secA (A4R40_18100): preprotein translocase subunit SecA [K03070; EC 7.4.2.8]
  A4R40_20370: signal recognition particle-docking protein FtsY [K03110]
  A4R40_24055: protein-export chaperone SecB [K03071]
  A4R40_06225: signal recognition particle protein [K03106; EC 3.6.5.4]

## Compounds on the reference map, across all species
Oxygen; Orthophosphate; Sulfate; Succinate semialdehyde; 4-Aminobutanoate; L-Noradrenaline; L-Adrenaline; L-Fucose; N-Butyryl-L-homoserine lactone; N-(3-Oxooctanoyl)homoserine lactone; N-Heptanoylhomoserine lactone; N-(3-Hydroxy-7-cis-tetradecenoyl)homoserine lactone; 2-Heptyl-3-hydroxy-quinolone; AI-2; 3',5'-Cyclic diGMP; CAI-1; N-Acyl-L-homoserine lactone; cis-11-Methyl-2-dodecenoic acid; 2-Heptyl-4(1H)-quinolone; N-(4-Coumaroyl)-L-homoserine lactone; (4S)-4-Hydroxy-5-phosphooxypentane-2,3-dione; N-(3-Hydroxybutanoyl)-L-homoserine lactone; N-Hexanoyl-L-homoserine lactone; N-(3-Oxohexanoyl)-L-homoserine lactone; N-Octanoyl-L-homoserine lactone; N-3-Hydroxyoctanoyl-L-homoserine lactone; N-3-Oxo-dodecanoyl-L-homoserine lactone; cis-2-Dodecenoic acid; AIP-1; CSP; CSP; Blp; SHP2; SHP3; cCF10; iCF10; cAD1; iAD1; ComX pheromone; PhrA pentapeptide; PhrC pentapeptide; PhrE pentapeptide; PhrF pentapeptide; PhrG pentapeptide; PhrH pentapeptide; PhrK pentapeptide; NprX peptide; PapR peptide; AIP-2; AIP-3; AIP-4; AgrD peptide; AgrD1 peptide; GBAP; R-THMF

## Related pathways
  Flagellar assembly
